Transport, mitochondrial in Homo sapiens
Subsystem of reconC (gabrielatof/MCF7-Fn-MetabolicModel), a genome-scale metabolic model of Homo sapiens. It holds 85 reactions and 17 genes.

1. 5-glutamyl-10FTHF transport, mitochondrial
   10-formyltetrahydrofolate-[Glu](5) [mitochondrion] -> 10-formyltetrahydrofolate-[Glu](5) [cytoplasm]
   Evidence: PMID 11375437
   Note: mechanism is unknown IT

2. 6-glutamyl-10FTHF transport, mitochondrial
   10-formyltetrahydrofolate-[Glu](6) [mitochondrion] -> 10-formyltetrahydrofolate-[Glu](6) [cytoplasm]
   Evidence: PMID 11375437
   Note: mechanism is unknown IT

3. 7-glutamyl-10FTHF transport, mitochondrial
   10-formyltetrahydrofolate-[Glu](7) [mitochondrion] -> 10-formyltetrahydrofolate-[Glu](7) [cytoplasm]
   Evidence: PMID 11375437
   Note: mechanism is unknown IT

4. 10-Formyltetrahydrofolate mitochondrial transport via diffusion
   10-formyltetrahydrofolate(2-) [cytoplasm] <-> 10-formyltetrahydrofolate(2-) [mitochondrion]
   Evidence: PMID 11375437

5. 3-amino-isobutyrate transport, mitochondrial
   (S)-3-aminoisobutyric acid [mitochondrion] -> (S)-3-aminoisobutyric acid [cytoplasm]

6. 3-methyl-2-oxobutanoate mitochondrial transport via proton symport
   H+ [cytoplasm] + 3-methyl-2-oxobutanoate [cytoplasm] -> H+ [mitochondrion] + 3-methyl-2-oxobutanoate [mitochondrion]
   Evidence: PMID 8428987

7. 3-Methyl-2-oxopentanoate mitochondrial transport via proton symport
   H+ [cytoplasm] + 3-methyl-2-oxovalerate [cytoplasm] -> H+ [mitochondrion] + 3-methyl-2-oxovalerate [mitochondrion]
   Evidence: PMID 8428987

8. 4-methyl-2-oxopentanoate mitochondrial transport  via proton symport
   H+ [cytoplasm] + 4-methyl-2-oxopentanoate [cytoplasm] -> H+ [mitochondrion] + 4-methyl-2-oxopentanoate [mitochondrion]
   Evidence: PMID 8428987

9. 5-glutamyl-THF transport,m mitochondrial
   pentaglutamyl folate (THF) [mitochondrion] -> pentaglutamyl folate (THF) [cytoplasm]
   Evidence: PMID 11375437
   Note: unknown mechanism. IT

10. 6-glutamyl-DHF transport,m mitochondrial
   hexaglutamyl folate (DHF) [mitochondrion] -> hexaglutamyl folate (DHF) [cytoplasm]
   Evidence: PMID 11375437
   Note: unknown mechanism. IT

11. 6-glutamyl-THF transport,m mitochondrial
   hexaglutamyl folate (THF) [mitochondrion] -> hexaglutamyl folate (THF) [cytoplasm]
   Evidence: PMID 11375437
   Note: unknown mechanism. IT

12. 7-glutamyl-DHF transport,m mitochondrial
   heptaglutamyl folate (DHF) [mitochondrion] -> heptaglutamyl folate (DHF) [cytoplasm]
   Evidence: PMID 11375437
   Note: unknown mechanism. IT

13. 7-glutamyl-THF transport,m mitochondrial
   heptaglutamyl folate (THF) [mitochondrion] -> heptaglutamyl folate (THF) [cytoplasm]
   Evidence: PMID 11375437
   Note: unknown mechanism. IT

14. Acetoacetate mitochondrial transport via H+ symport
   H+ [cytoplasm] + acetoacetate [cytoplasm] -> H+ [mitochondrion] + acetoacetate [mitochondrion]
   Genes: SLC16A1 [HGNC:10922]
   Evidence: PMID 28726, 627555
   Note: IT, TDV changed name from "tm2" to "t2m" - NCD

15. Active transport, EC 1.3.1.27
   pyruvate [mitochondrion] + acetoacetate [cytoplasm] <-> pyruvate [cytoplasm] + acetoacetate [mitochondrion]

16. pyruvate mitochondrial transport via proton symport
   H+ [cytoplasm] + pyruvate [cytoplasm] -> H+ [mitochondrion] + pyruvate [mitochondrion]
   Genes: SLC16A1 [HGNC:10922]
   Evidence: PMID 14598172, 6987111
   Note: IF changed name from "tm" to "t2m" - NCD

17. acetaldehyde mitochondrial diffusion
   acetaldehyde [mitochondrion] <-> acetaldehyde [cytoplasm]
   Evidence: PMID 9028626

18. acetate mitochondrial transport via proton symport
   H+ [cytoplasm] + acetate [cytoplasm] <-> H+ [mitochondrion] + acetate [mitochondrion]
   Evidence: PMID 10198029, 15755952

19. arginine mitochondrial transport via ornithine carrier
   H+ [mitochondrion] + L-argininium(1+) [cytoplasm] <-> H+ [cytoplasm] + L-argininium(1+) [mitochondrion]
   Genes: SLC25A15 [HGNC:10985] or SLC25A2 [HGNC:22921]
   Evidence: PMID 14598172

20. L-asparagine transport, mitochondrial
   L-asparagine [cytoplasm] -> L-asparagine [mitochondrion]

21. choline transport via diffusion (cytosol to mitochondria)
   choline [cytoplasm] <-> choline [mitochondrion]
   Evidence: PMID 10984

22. citrulline mitochondrial transport via proton antiport
   L-citrulline [mitochondrion] <-> L-citrulline [cytoplasm]
   Genes: SLC25A2 [HGNC:22921] or SLC25A15 [HGNC:10985]
   Evidence: PMID 14598172

23. CO2 transport (diffusion), mitochondrial
   CO2 [cytoplasm] <-> CO2 [mitochondrion]
   Evidence: PMID 3081508

24. CoA transporter
   coenzyme A(4-) [cytoplasm] <-> coenzyme A(4-) [mitochondrion]
   Genes: SLC25A16 [HGNC:10986]
   Evidence: PMID 14598172
   Note: TV May not a "real" transporter, use in heart mitochondria model only

25. deoyguanosine transport in mitochondria
   2'-deoxyguanosine [cytoplasm] <-> 2'-deoxyguanosine [mitochondrion]
   Evidence: PMID 3696164

26. dihydrofolate reversible mitochondrial transport
   dihydrofolate(2-) [cytoplasm] <-> dihydrofolate(2-) [mitochondrion]
   Evidence: PMID 11375437

27. formate mitochondrial transport
   formate [mitochondrion] <-> formate [cytoplasm]

28. fumarate transport, mitochondrial
   phosphate [mitochondrion] + fumarate(2-) [cytoplasm] <-> phosphate [cytoplasm] + fumarate(2-) [mitochondrion]
   Genes: SLC25A10 [HGNC:10980]
   Evidence: PMID 14598172, 3587497

29. L-glutamine transport via electroneutral transporter
   L-glutamine [cytoplasm] -> L-glutamine [mitochondrion]
   Note: TV (6/7/2005) Study in rat liver (Soboll, 1991)

30. glyoxylate transport, mitochondrial
   glyoxylate [cytoplasm] <-> glyoxylate [mitochondrion]
   Evidence: PMID 15240345

31. Glycine betaine transport via diffusion (mitochondria to cytosol)
   glycine betaine [mitochondrion] <-> glycine betaine [cytoplasm]
   Evidence: PMID 8443213

32. glycine passive transport to mitochondria
   glycine [cytoplasm] <-> glycine [mitochondrion]
   Evidence: PMID 7388024
   Note: TDV Biochim Biophys Acta. 1980 Jun 6;598(3):588-94

33. hydrogen peroxide mitochondrial transport
   hydrogen peroxide [cytoplasm] -> hydrogen peroxide [mitochondrion]
   Evidence: PMID 2989289

34. H2O transport, mitochondrial
   H2O [cytoplasm] <-> H2O [mitochondrion]
   Genes: AQP8 [HGNC:642]
   Evidence: PMID 15749715

35. Hydroxymethylglutaryl-CoA reversible mitochondrial transport
   (3S)-3-hydroxy-3-methylglutaryl-CoA [cytoplasm] <-> (3S)-3-hydroxy-3-methylglutaryl-CoA [mitochondrion]
   Evidence: PMID 14713247

36. Isoleucine mitochondrial transport
   L-isoleucine [cytoplasm] <-> L-isoleucine [mitochondrion]
   Evidence: PMID 11004451

37. leucine mitochondrial transport
   L-leucine [cytoplasm] <-> L-leucine [mitochondrion]
   Evidence: PMID 11004451

38. malate transport, mitochondrial
   phosphate [mitochondrion] + (S)-malate(2-) [cytoplasm] <-> phosphate [cytoplasm] + (S)-malate(2-) [mitochondrion]
   Genes: SLC25A10 [HGNC:10980]
   Evidence: PMID 14598172

39. O2 transport (diffusion)
   dioxygen [cytoplasm] <-> dioxygen [mitochondrion]
   Evidence: PMID 2551143

40. ornithine mitochondrial transport via proton antiport
   H+ [cytoplasm] + ornithine [mitochondrion] -> H+ [mitochondrion] + ornithine [cytoplasm]
   Genes: SLC25A15 [HGNC:10985] or SLC25A2 [HGNC:22921]
   Evidence: PMID 14598172

41. phosphatidylethanolamine scramblase
   phosphatidylethanolamine [cytoplasm] <-> phosphatidylethanolamine [mitochondrion]

42. phosphate transporter, mitochondrial
   H+ [cytoplasm] + phosphate [cytoplasm] -> H+ [mitochondrion] + phosphate [mitochondrion]
   Genes: SLC25A3 [HGNC:10989]
   Evidence: PMID 14598172

43. L-proline transport, mitochondrial
   L-proline [cytoplasm] <-> L-proline [mitochondrion]

44. Facilitated diffusion
   L-glutamate(1-) [mitochondrion] + L-proline [cytoplasm] <-> L-glutamate(1-) [cytoplasm] + L-proline [mitochondrion]
   Evidence: PMID 11004451, 8898903

45. aspartate-glutamate mitochondrial shuttle
   H+ [mitochondrial intermembrane space] + L-glutamate(1-) [cytoplasm] + L-aspartate(1-) [mitochondrion] -> H+ [mitochondrion] + L-glutamate(1-) [mitochondrion] + L-aspartate(1-) [cytoplasm]
   Genes: SLC25A12 [HGNC:10982] or SLC25A13 [HGNC:10983]
   Evidence: PMID 14598172

46. Sarcosine transport (mitochondrial)
   sarcosine [cytoplasm] -> sarcosine [mitochondrion]

47. 5,6,7,8-Tetrahydrofolate transport, diffusion, mitochondrial
   (6S)-5,6,7,8-tetrahydrofolate(2-) [cytoplasm] <-> (6S)-5,6,7,8-tetrahydrofolate(2-) [mitochondrion]
   Evidence: PMID 11375437

48. thymd transport
   thymidine [cytoplasm] <-> thymidine [mitochondrion]
   Genes: SLC29A1 [HGNC:11003]
   Evidence: PMID 10722669, 12838422, 14607828

49. Valine reversible mitochondrial transport
   L-valine [cytoplasm] <-> L-valine [mitochondrion]
   Evidence: PMID 11004451

50. Mitochondrial Carrier (MC) TCDB:2.A.29.21.1
   GTP(4-) [cytoplasm] + GDP(3-) [mitochondrion] <-> GDP(3-) [cytoplasm] + GTP(4-) [mitochondrion]
   Genes: SLC25A6 [HGNC:10992]
   Evidence: PMID 11078702

51. Free diffusion
   ammonium [cytoplasm] <-> ammonium [mitochondrion]
   Evidence: PMID 3888072

52. Active transport
   1,4-butanediammonium [mitochondrion] <-> 1,4-butanediammonium [cytoplasm]
   Evidence: PMID 1526979

53. Free diffusion
   Acetone [mitochondrion] <-> Acetone [extracellular space]
   Evidence: PMID 4358819

54. Free diffusion
   hydrogencarbonate [cytoplasm] <-> hydrogencarbonate [mitochondrion]
   Evidence: PMID 911815

55. Facilitated diffusion
   dGMP(2-) [mitochondrion] -> dGMP(2-) [cytoplasm]
   Evidence: PMID 14770309, 14770310

56. Facilitated diffusion
   folic acid [cytoplasm] -> folic acid [mitochondrion]
   Evidence: PMID 14739191, 14977409, 14998787, 16109384, 16171773, 16750224

57. Facilitated diffusion
   dTMP(2-) [cytoplasm] <-> dTMP(2-) [mitochondrion]
   Evidence: PMID 17124168

58. Postulated transport reaction, EC 6.2.1.3
   propionyl-CoA(4-) [cytoplasm] <-> propionyl-CoA(4-) [mitochondrion]
   Evidence: PMID 8584017

59. Transport reaction
   L-alanine [cytoplasm] -> L-alanine [mitochondrion]
   Evidence: PMID 12930836, 16288981, 911815

60. Mitochondrial Carrier (MC) TCDB:2.A.29.2.7
   2-oxoglutarate(2-) [cytoplasm] + phosphate [mitochondrion] -> phosphate [cytoplasm] + 2-oxoglutarate(2-) [mitochondrion]
   Genes: SLC25A10 [HGNC:10980]
   Evidence: PMID 10585886, 14598172, 4424886, 4441366, 5099217, 8329439

61. Mitochondrial Carrier (MC) TCDB:2.A.29.2.2
   2-oxoglutarate(2-) [cytoplasm] + succinate(2-) [mitochondrion] <-> 2-oxoglutarate(2-) [mitochondrion] + succinate(2-) [cytoplasm]
   Evidence: PMID 10585886, 14598172, 17173541, 18406340, 4424886, 4441366, 5099217, 8329439

62. succinate transport, mitochondrial
   phosphate [mitochondrion] + succinate(2-) [cytoplasm] <-> phosphate [cytoplasm] + succinate(2-) [mitochondrion]
   Genes: SLC25A10 [HGNC:10980]
   Evidence: PMID 14598172

63. Postulated transport reaction
   L-2-aminoadipate(1-) [mitochondrion] + L-allysine [cytoplasm] <-> L-2-aminoadipate(1-) [cytoplasm] + L-allysine [mitochondrion]
   Evidence: PMID 10049700, 10574970, 11389679, 11557028, 11564694, 12824232, 12930836, 14574404, 16288981, 911815

64. transport of bytyrylcarnitine into mitochondrial matrix
   O-butanoylcarnitine [cytoplasm] <-> O-butanoylcarnitine [mitochondrion]
   Genes: SLC25A20 [HGNC:1421]

65. transport of 3aib_D into mitochondria
   (R)-3-aminoisobutyric acid [cytoplasm] <-> (R)-3-aminoisobutyric acid [mitochondrion]

66. transport of dATP into mitochondria
   dATP(4-) [cytoplasm] -> dATP(4-) [mitochondrion]
   Evidence: PMID 16816105

67. transport of dCTP into mitochondria
   dCTP [cytoplasm] -> dCTP [mitochondrion]
   Evidence: PMID 16816105

68. transport of dGTP into mitochondria
   dGTP [cytoplasm] -> dGTP [mitochondrion]
   Evidence: PMID 16816105

69. transport of DHAP into cytosol
   glycerone phosphate(2-) [mitochondrion] -> glycerone phosphate(2-) [cytoplasm]

70. glycerol-3-phopshate transport, cytoplasm
   sn-glycerol 3-phosphate(2-) [mitochondrion] <-> sn-glycerol 3-phosphate(2-) [cytoplasm]
   Note: added during gap filling. No evidence found for such a reaction.

71. diphopshate transporter, mitochondrial
   diphosphate(3-) [cytoplasm] <-> diphosphate(3-) [mitochondrion]
   Note: added during gap-filling.

72. ADP/ATP transporter, mitochondrial, EC 2.7.4.6
   ADP(3-) [cytoplasm] + ATP(4-) [mitochondrion] -> ATP(4-) [cytoplasm] + ADP(3-) [mitochondrion]
   Genes: SLC25A4 [HGNC:10990] or SLC25A5 [HGNC:10991] or SLC25A6 [HGNC:10992]
   Evidence: PMID 14598172

73. dUDP transport via ADP antiport
   ADP(3-) [mitochondrion] + dUDP(3-) [cytoplasm] -> ADP(3-) [cytoplasm] + dUDP(3-) [mitochondrion]
   Genes: SLC25A19 [HGNC:14409]
   Evidence: PMID 11226231

74. dTDP transport via dUDP antiport
   dTDP(3-) [cytoplasm] + dUDP(3-) [mitochondrion] -> dTDP(3-) [mitochondrion] + dUDP(3-) [cytoplasm]
   Evidence: PMID 11226231

75. dUDP transport via ATP antiport
   ATP(4-) [mitochondrion] + dUDP(3-) [cytoplasm] -> ATP(4-) [cytoplasm] + dUDP(3-) [mitochondrion]
   Genes: SLC25A19 [HGNC:14409]
   Evidence: PMID 11226231

76. phosphatidylserine flippase
   H2O [cytoplasm] + ATP(4-) [cytoplasm] + phosphatidyl-L-serine(1-) [cytoplasm] -> ADP(3-) [cytoplasm] + H+ [cytoplasm] + phosphate [cytoplasm] + phosphatidyl-L-serine(1-) [mitochondrion]
   Genes: ATP8A1 [HGNC:13531] or ATP10A [HGNC:13542]
   Evidence: PMID 10856717, 10198212, 11353404
   Note: See PMID: 10856717 - flippase activity no detailed data on which compartment ATP hydrolysis occurs, so for the time being assumed to be cytosolic NJ

77. dGDP transport via dUDP antiport
   dGDP(2-) [cytoplasm] + dUDP(3-) [mitochondrion] -> dGDP(2-) [mitochondrion] + dUDP(3-) [cytoplasm]
   Evidence: PMID 11226231

78. dUTP transport via dGDP antiport
   dGDP(2-) [mitochondrion] + dUTP [cytoplasm] -> dGDP(2-) [cytoplasm] + dUTP [mitochondrion]
   Genes: SLC25A19 [HGNC:14409]
   Evidence: PMID 11226231

79. dGDP transport via dADP antiport
   dGDP(2-) [cytoplasm] + dADP(3-) [mitochondrion] -> dADP(3-) [cytoplasm] + dGDP(2-) [mitochondrion]
   Evidence: PMID 11226231

80. Facilitated diffusion
   (R)-carnitine [cytoplasm] + O-palmitoleoylcarnitine [mitochondrion] <-> (R)-carnitine [mitochondrion] + O-palmitoleoylcarnitine [cytoplasm]
   Evidence: PMID 14598172, 1735445, 18406340, 1988962, 2351134, 2355017, 6361812, 7892212, 8132483

81. Facilitated diffusion
   (R)-carnitine [cytoplasm] + O-malonylcarnitine [mitochondrion] <-> (R)-carnitine [mitochondrion] + O-malonylcarnitine [cytoplasm]
   Evidence: PMID 14598172, 1735445, 18406340, 1988962, 2351134, 2355017, 6361812, 7892212, 8132483

82. Mitochondrial Carrier (MC) TCDB:2.A.29.8.3
   (R)-carnitine [mitochondrion] + O-butanoylcarnitine [cytoplasm] -> (R)-carnitine [cytoplasm] + O-butanoylcarnitine [mitochondrion]
   Genes: SLC25A20 [HGNC:1421]
   Evidence: PMID 14598172, 1735445, 18406340, 1988962, 2351134, 2355017, 6361812, 7892212, 8132483

83. Facilitated diffusion
   (R)-carnitine [cytoplasm] + C20:4 carnitine [peroxisome] -> C20:4 carnitine [cytoplasm] + (R)-carnitine [peroxisome]
   Evidence: PMID 14598172, 1735445, 18406340, 1988962, 2351134, 2355017, 6361812, 7892212, 8132483

84. Transport reaction
   H+ [cytoplasm] + L-phenylalanine [cytoplasm] -> H+ [mitochondrion] + L-phenylalanine [mitochondrion]
   Evidence: PMID 17603022, 6240978, 7876265

85. Transport reaction
   H+ [cytoplasm] + L-phenylalanine [mitochondrion] -> H+ [mitochondrion] + L-phenylalanine [cytoplasm]
   Evidence: PMID 17603022, 6240978, 7876265

Genes: SLC16A1, SLC25A15, SLC25A2, SLC25A12, SLC25A13, SLC25A4, SLC25A5, SLC25A6, SLC25A16, SLC25A19, SLC25A10, AQP8, SLC25A3, ATP8A1, ATP10A, SLC29A1, SLC25A20